Organism: Mus musculus
Category: Metabolic
Propagated by homology from PW038354

Reactions and transport
1. NADH + Dihydroxyacetone phosphate + Hydrogen Ion => NAD + Glycerol 3-phosphate; catalyst: Glycerol-3-phosphate dehydrogenase [NAD(+)], cytoplasmic (Gpd1)
2. Octanoyl-CoA + Glycerol 3-phosphate => Coenzyme A + LPA(8:0/0:0); catalyst: Glycerol-3-phosphate acyltransferase 1, mitochondrial (Gpam)
3. Transport: LPA(8:0/0:0) [Mitochondrial Outer Membrane] => LPA(8:0/0:0) [Endoplasmic Reticulum Membrane]
4. LPA(8:0/0:0) + Anteisoheptadecanoyl-CoA => Coenzyme A + PA(8:0/a-17:0); catalyst: 1-acyl-sn-glycerol-3-phosphate acyltransferase beta (Agpat2)
5. PA(8:0/a-17:0) + Water => DG(8:0/a-17:0/0:0) + Phosphate; catalyst: Phosphatidate phosphatase LPIN1 (Lpin1)
6. DG(8:0/a-17:0/0:0) + Isohexadecanoyl-CoA => Coenzyme A + TG(8:0/a-17:0/i-16:0); catalyst: Diacylglycerol O-acyltransferase 1 (Dgat1)

Linked pathways
Glycolysis via Dihydroxyacetone phosphate

Proteins
Diacylglycerol O-acyltransferase 1 (Dgat1, Q9Z2A7); Glycerol-3-phosphate acyltransferase 1, mitochondrial (Gpam, Q61586); Phosphatidate phosphatase LPIN1 (Lpin1, Q91ZP3); 1-acyl-sn-glycerol-3-phosphate acyltransferase beta (Agpat2, Q8K3K7); Glycerol-3-phosphate dehydrogenase [NAD(+)], cytoplasmic (Gpd1, P13707)

Metabolites
Anteisoheptadecanoyl-CoA; Coenzyme A; DG(8:0/a-17:0/0:0); Dihydroxyacetone phosphate; Glycerol 3-phosphate; Hydrogen Ion; Isohexadecanoyl-CoA; LPA(8:0/0:0); NAD; NADH; Octanoyl-CoA; PA(8:0/a-17:0); Phosphate; TG(8:0/a-17:0/i-16:0); Water

Description
A triglyceride (TG, triacylglycerol, TAG, or triacylglyceride) is an ester derived from glycerol and three fatty acids. Triglycerides are the main constituents of body fat in humans and other animals, as well as vegetable fat. They are also present in the blood to enable the bidirectional transference of adipose fat and blood glucose from the liver, and are a major component of human skin oils (Wikipedia). De novo biosynthesis of triglycerides is also known as the phosphatidic acid pathway, and it is mainly associated with the liver and adipose tissue. All membrane-localized enzymes are coloured dark green in the image. First, dihydroxyacetone phosphate (or glycerone phosphate) from glycolysis is used by the cytosolic enzyme glycerol-3-phosphate dehydrogenase [NAD(+)] to synthesize sn-glycerol 3-phosphate. Second, the mitochondrial outer membrane enzyme glycerol-3-phosphate acyltransferase esterifies an acyl-group to the sn-1 position of sn-glycerol 3-phosphate to form 1-acyl-sn-glycerol 3-phosphate (lysophosphatidic acid or LPA). The next three steps are localized to the endoplasmic reticulum membrane. The enzyme 1-acyl-sn-glycerol-3-phosphate acyltransferase converts LPA into phosphatidic acid (1,2-diacyl-sn-glycerol 3-phosphate) by esterifying an acyl-group to the sn-2 position of the glycerol backbone. Next, magnesium-dependent phosphatidate phosphatase catalyzes the conversion of phosphatidic acid into diacylglycerol. Last, the enzyme diacylglycerol O-acyltransferase synthesizes triacylglycerol from diacylglycerol and a fatty acyl-CoA.

References
PMID 8944226

Pathway: De Novo Triacylglycerol Biosynthesis TG(8:0/a-17:0/i-16:0) (SMP0102942, PW103982)